One subsystem of sco_target_model_sco_complete (kaist-sbml/gem), a genome-scale metabolic model of Streptomyces coelicolor A3(2): 6 reactions and 8 genes.

- NADH + H+ + Vanillate + O2 -> NAD+ + H2O + 3,4-Dihydroxybenzoate + Formaldehyde in the cytoplasm. vanillate:oxygen oxidoreductase (demethylating) (EC 1.14.13.82), encoded by SCO6680.
- 3,4-Dihydroxybenzoate + O2 -> cis,cis-Butadiene-1,2,4-tricarboxylate + 2 H+ in the cytoplasm. protocatechuate 3,4-dioxygenase (EC 1.13.11.3), encoded by SCO6699 and SCO6700.
- cis,cis-Butadiene-1,2,4-tricarboxylate + H+ -> 4-Carboxymuconolactone in the cytoplasm. 3-carboxy-cis,cis-muconate cycloisomerase, encoded by SCO6698.
- 4-Carboxymuconolactone + H+ -> CO2 + 5-Oxo-4,5-dihydrofuran-2-acetate in the cytoplasm. 4-carboxymuconolactone decarboxylase, encoded by SCO6697 or SCO6339.
- 5-Oxo-4,5-dihydrofuran-2-acetate + H2O -> 3-Oxoadipate + H+ in the cytoplasm. 3-oxoadipate enol-lactone hydrolase (EC 3.1.1.24), encoded by SCO6697 or SCO6339.
- Succinyl-CoA + 3-Oxoadipate -> 3-Oxoadipyl-CoA + Succinate in the cytoplasm. 3-oxoadipate CoA-transferase (EC 2.8.3.6), encoded by SCO6702 and SCO6703.

Genes: SCO6702, SCO6703, SCO6697, SCO6339, SCO6698, SCO6699, SCO6700, SCO6680

Subsystem: Benzoate Metabolism